One subsystem of Path2Models BMID000000141111, a genome-scale metabolic model of Zunongwangia profunda (strain DSM 18752 / CCTCC AB 206139 / SM-A87): 24 reactions and 14 genes.
The model assigns no subsystems; reactions are grouped by the KEGG pathway of their KEGG reaction, so a group may be only a fragment of its pathway. Arrows are two-way because the pipeline did not curate directions.

reaction | equation | compartment | EC | gene rule | PMID
R03898 | H2O + citraconate(2-) ⇌ D-erythro-3-methylmalate(2-) | intracellular | 4.2.1.35 | leuD [ZPR_1692] or leuC [ZPR_1693] | -
(2R,3S)-3-methylmalate:NAD+ oxidoreductase | NADH(2-) + CO(2) + 2-oxobutanoate ⇌ D-erythro-3-methylmalate(2-) + NAD(+) | intracellular | 1.1.1.85, 1.1.1.n5 | leuB [ZPR_1691] | -
L-leucine:NAD+ oxidoreductase (deaminating) | H(+) + NADH(2-) + NH4(+) + 4-methyl-2-oxopentanoate ⇌ L-leucine zwitterion + H2O + NAD(+) | intracellular | 1.4.1.9 | ZPR_RS04110 [ZPR_0855] or ZPR_RS07760 [ZPR_1637] or ZPR_RS11970 [ZPR_2522] or ZPR_RS14830 [ZPR_3127] | -
L-Leucine:2-oxoglutarate aminotransferase | 4-methyl-2-oxopentanoate + L-glutamate ⇌ L-leucine zwitterion + 2-oxoglutarate | intracellular | 2.6.1.42, 2.6.1.6, 2.6.1.67 | ZPR_RS07760 [ZPR_1637] or ZPR_RS11970 [ZPR_2522] or ZPR_RS14830 [ZPR_3127] or ZPR_RS04110 [ZPR_0855] | -
L-Valine:2-oxoglutarate aminotransferase | 3-methyl-2-oxobutanoate + L-glutamate ⇌ L-valine zwitterion + 2-oxoglutarate | intracellular | 2.6.1.42, 2.6.1.6 | ZPR_RS07760 [ZPR_1637] or ZPR_RS11970 [ZPR_2522] or ZPR_RS14830 [ZPR_3127] or ZPR_RS04110 [ZPR_0855] | -
L-Isoleucine:2-oxoglutarate aminotransferase | 2-oxoglutarate + L-isoleucine zwitterion ⇌ (S)-3-methyl-2-oxovalerate + L-glutamate | intracellular | 2.6.1.42, 2.6.1.67 | ZPR_RS07760 [ZPR_1637] or ZPR_RS11970 [ZPR_2522] or ZPR_RS14830 [ZPR_3127] or ZPR_RS04110 [ZPR_0855] | -
(R)-2,3-Dihydroxy-3-methylpentanoate hydro-lyase | H2O + (S)-3-methyl-2-oxovalerate ⇌ (2R,3R)-2,3-dihydroxy-3-methylpentanoate | intracellular | 4.2.1.9 | ilvD [ZPR_2803] | -
(R)-2,3-Dihydroxy-3-methylpentanoate:NADP+ oxidoreductase (isomerizing) | H(+) + (R)-3-hydroxy-3-methyl-2-oxopentanoate + NADPH ⇌ (2R,3R)-2,3-dihydroxy-3-methylpentanoate + NADP(+) | intracellular | 1.1.1.86 | ilvC [ZPR_2800] | -
(R)-2,3-Dihydroxy-3-methylbutanoate:NADP+ oxidoreductase (isomerizing) | H(+) + 3-hydroxy-3-methyl-2-oxobutanoate + NADPH ⇌ NADP(+) + 2,3-dihydroxy-3-methylbutanoate | intracellular | 1.1.1.86 | ilvC [ZPR_2800] | -
2,3-Dihydroxy-3-methylbutanoate hydro-lyase | 2,3-dihydroxy-3-methylbutanoate ⇌ H2O + 3-methyl-2-oxobutanoate | intracellular | 4.2.1.9 | ilvD [ZPR_2803] | -
acetyl-CoA:3-methyl-2-oxobutanoate C-acetyltransferase (thioester-hydrolysing, carboxymethyl-forming) | H2O + acetyl-CoA(4-) + 3-methyl-2-oxobutanoate ⇌ H(+) + CoA + (2S)-2-isopropylmalate(2-) | intracellular | 2.3.3.13, 4.1.3.12 | ZPR_RS08040 [ZPR_1694] | -
2-Isopropylmalate hydro-lyase | (2S)-2-isopropylmalate(2-) ⇌ 2-isopropylmaleate(2-) + H2O | intracellular | 4.2.1.33 | leuD [ZPR_1692] or leuC [ZPR_1693] | -
3-Isopropylmalate hydro-lyase | (2R,3S)-3-isopropylmalate(2-) ⇌ 2-isopropylmaleate(2-) + H2O | intracellular | 4.2.1.33 | leuD [ZPR_1692] or leuC [ZPR_1693] | -
L-Valine:NAD+ oxidoreductase(deaminating) | H(+) + NADH(2-) + NH4(+) + 3-methyl-2-oxobutanoate ⇌ L-valine zwitterion + H2O + NAD(+) | intracellular | 1.4.1.23, 1.4.1.9 | ZPR_RS04110 [ZPR_0855] or ZPR_RS07760 [ZPR_1637] or ZPR_RS11970 [ZPR_2522] or ZPR_RS14830 [ZPR_3127] | -
3-Isopropylmalate:NAD+ oxidoreductase | H(+) + NADH(2-) + (2S)-2-isopropyl-3-oxosuccinate(2-) ⇌ NAD(+) + (2R,3S)-3-isopropylmalate(2-) | intracellular | 1.1.1.85 | leuB [ZPR_1691] | -
L-Isoleucine:NAD+ oxidoreductase(deaminating) | H2O + L-isoleucine zwitterion + NAD(+) ⇌ H(+) + NADH(2-) + NH4(+) + (S)-3-methyl-2-oxovalerate | intracellular | 1.4.1.9 | ZPR_RS04110 [ZPR_0855] or ZPR_RS07760 [ZPR_1637] or ZPR_RS11970 [ZPR_2522] or ZPR_RS14830 [ZPR_3127] | -
L-threonine ammonia-lyase (2-oxobutanoate-forming) | NH4(+) + 2-oxobutanoate ⇌ L-threonine zwitterion | intracellular | 4.3.1.19 | ilvA [ZPR_2799] or ZPR_RS17240 [ZPR_3642] | -
L-Valine:pyruvate aminotransferase | 3-methyl-2-oxobutanoate + L-alanine zwitterion ⇌ L-valine zwitterion + pyruvate | intracellular | 2.6.1.66 | ZPR_RS04110 [ZPR_0855] or ZPR_RS07760 [ZPR_1637] or ZPR_RS11970 [ZPR_2522] or ZPR_RS14830 [ZPR_3127] | -
pyruvate:2-oxobutanoate acetaldehydetransferase (decarboxylating) | H(+) + 2-oxobutanoate + pyruvate ⇌ (S)-2-hydroxy-2-ethyl-3-oxobutanoate + CO(2) | intracellular | 2.2.1.6, 4.1.3.18 | ilvN [ZPR_2801] or ilvB [ZPR_2802] | -
(S)-2-Aceto-2-hydroxybutanoate:NADP+ oxidoreductase (isomerizing) | (S)-2-hydroxy-2-ethyl-3-oxobutanoate ⇌ (R)-3-hydroxy-3-methyl-2-oxopentanoate | intracellular | 1.1.1.86, 5.4.99.3 | ilvC [ZPR_2800] | -
pyruvate:pyruvate acetaldehydetransferase (decarboxylating) | H(+) + 2 pyruvate ⇌ CO(2) + 2-acetyllactate | intracellular | 2.2.1.6, 4.1.3.18 | ilvN [ZPR_2801] or ilvB [ZPR_2802] | -
2-Acetolactate methylmutase | 3-hydroxy-3-methyl-2-oxobutanoate ⇌ 2-acetyllactate | intracellular | 1.1.1.86, 5.4.99.3 | ilvC [ZPR_2800] | -
R01652 | H(+) + (2S)-2-isopropyl-3-oxosuccinate(2-) ⇌ CO(2) + 4-methyl-2-oxopentanoate | intracellular | 1.1.1.85 | leuB [ZPR_1691] | -
(R)-2-Methylmalate hydro-lyase | H2O + citraconate(2-) ⇌ D-citramalate(2-) | intracellular | 4.2.1.35 | leuD [ZPR_1692] or leuC [ZPR_1693] | -

Subsystem: Valine, leucine and isoleucine biosynthesis